One subsystem of Lactobacillus taiwanensis strain 107v (Tjmoutinho/Lactobacillus), a genome-scale metabolic model of Lactobacillus taiwanensis: 4 reactions and 4 genes.
The model file names no subsystems; reactions are grouped by the subsystem or pathway that their identifiers have in BiGG, VMH, KEGG or MetaCyc, so a group may be only a fragment of its pathway.

- H2O + Anserine <-> beta-Alanine + 1-Methylhistidine in the cytosol. beta-Alanyl-N(pai)-methyl-L-histidine hydrolase (EC 3.4.13.20, 3.4.13.5), encoded by 508451_._20_._peg_._428.
- H2O + N-Formyl-L-aspartate <-> L-Aspartate + Formate in the cytosol. N-Formyl-L-aspartate amidohydrolase (EC 3.5.1.15, 3.5.1.8), encoded by 508451_._20_._peg_._617.
- H+ + L-Histidine <-> CO2 + Histamine in the cytosol. L-histidine carboxy-lyase (histamine-forming) (EC 4.1.1.22, 4.1.1.28), encoded by 508451_._20_._peg_._618.
- L-Glutamate + 5-Formiminotetrahydrofolate <-> Tetrahydrofolate + N-Formimino-L-glutamate in the cytosol. 5-Formiminotetrahydrofolate:L-glutamate N-formiminotransferase (EC 2.1.2.5), encoded by 508451_._20_._peg_._1738.

Genes: 508451_._20_._peg_._428, 508451_._20_._peg_._617, 508451_._20_._peg_._618, 508451_._20_._peg_._1738

Subsystem: Histidine metabolism